filtered-Reactions.tbl (DriesClose/Validation-PaRMMoSaHN): cardiolipin biosynthesis II
Organism: an organism or community that the file does not name
14 reactions and 1 gene.

1. CDPdiacylglycerol:sn-glycerol-3-phosphate 3-phosphatidyltransferase (rxn06045_c0), EC 2.7.8.5
   Glycerol-3-phosphate + CDP-diacylglycerol <=> CMP + Phosphatidylglycerophosphate  (cytosol)
   Genes: MAHDIM_11365

2. Phosphatidylglycerol synthase (n-C12:0) (rxn09108_c0), EC 2.7.8.5
   Glycerol-3-phosphate + CDP-1,2-didodecanoylglycerol => CMP + Phosphatidylglycerophosphate didodecanoyl  (cytosol)
   Genes: MAHDIM_11365

3. Phosphatidylglycerol synthase (n-C14:0) (rxn09109_c0), EC 2.7.8.5
   Glycerol-3-phosphate + CDP-1,2-ditetradecanoylglycerol => CMP + Phosphatidylglycerophosphate ditetradecanoyl  (cytosol)
   Genes: MAHDIM_11365

4. Phosphatidylglycerol synthase (n-C14:1) (rxn09110_c0), EC 2.7.8.5
   Glycerol-3-phosphate + CDP-1,2-ditetradec-7-enoylglycerol => CMP + Phosphatidylglycerophosphate ditetradec-7-enoyl  (cytosol)
   Genes: MAHDIM_11365

5. Phosphatidylglycerol synthase (n-C16:0) (rxn09111_c0), EC 2.7.8.5
   Glycerol-3-phosphate + CDP-1,2-dihexadecanoylglycerol => CMP + Phosphatidylglycerophosphate dihexadecanoyl  (cytosol)
   Genes: MAHDIM_11365

6. Phosphatidylglycerol synthase (n-C16:1) (rxn09112_c0), EC 2.7.8.5
   Glycerol-3-phosphate + CDP-1,2-dihexadec-9-enoylglycerol => CMP + Phosphatidylglycerophosphate dihexadec-9-enoyl  (cytosol)
   Genes: MAHDIM_11365

7. Phosphatidylglycerol synthase (n-C18:0) (rxn09113_c0), EC 2.7.8.5
   Glycerol-3-phosphate + CDP-1,2-dioctadecanoylglycerol => CMP + Phosphatidylglycerophosphate dioctadecanoyl  (cytosol)
   Genes: MAHDIM_11365

8. Phosphatidylglycerol synthase (n-C18:1) (rxn09114_c0), EC 2.7.8.5
   Glycerol-3-phosphate + CDP-1,2-dioctadec-11-enoylglycerol => CMP + Phosphatidylglycerophosphate dioctadec-11-enoyl  (cytosol)
   Genes: MAHDIM_11365

9. isoheptadecanoyl-CDPdiacylglycerol:sn-glycerol-3-phosphate 3-phosphatidyltransferase (rxn10259_c0), EC 2.7.8.5
   Glycerol-3-phosphate + CDP-1,2-diisoheptadecanoylglycerol <=> CMP + Diisoheptadecanoylphosphatidylglycerophosphate  (cytosol)
   Genes: MAHDIM_11365

10. anteisoheptadecanoyl-CDPdiacylglycerol:sn-glycerol-3-phosphate 3-phosphatidyltransferase (rxn10260_c0), EC 2.7.8.5
   Glycerol-3-phosphate + CDP-1,2-dianteisoheptadecanoylglycerol <=> CMP + Dianteisoheptadecanoylphosphatidylglycerophosphate  (cytosol)
   Genes: MAHDIM_11365

11. isotetradecanoyl-CDPdiacylglycerol:sn-glycerol-3-phosphate 3-phosphatidyltransferase (rxn10261_c0), EC 2.7.8.5
   Glycerol-3-phosphate + CDP-1,2-diisotetradecanoylglycerol <=> CMP + Diisotetradecanoylphosphatidylglycerophosphate  (cytosol)
   Genes: MAHDIM_11365

12. isopentadecanoyl-CDPdiacylglycerol:sn-glycerol-3-phosphate 3-phosphatidyltransferase (rxn10262_c0), EC 2.7.8.5
   Glycerol-3-phosphate + CDP-1,2-diisopentadecanoylglycerol <=> CMP + Diisopentadecanoylphosphatidylglycerophosphate  (cytosol)
   Genes: MAHDIM_11365

13. anteisopentadecanoyl-CDPdiacylglycerol:sn-glycerol-3-phosphate 3-phosphatidyltransferase (rxn10263_c0), EC 2.7.8.5
   Glycerol-3-phosphate + CDP-1,2-dianteisopentadecanoylglycerol <=> CMP + Dianteisopentadecanoylphosphatidylglycerophosphate  (cytosol)
   Genes: MAHDIM_11365

14. isohexadecanoyl-CDPdiacylglycerol:sn-glycerol-3-phosphate 3-phosphatidyltransferase (rxn10264_c0), EC 2.7.8.5
   Glycerol-3-phosphate + CDP-1,2-diisohexadecanoylglycerol <=> CMP + Diisohexadecanoylphosphatidylglycerophosphate  (cytosol)
   Genes: MAHDIM_11365